Tryptophan metabolism in Salmonella enterica subsp enterica serovar Enteritidis str 62 1976
Subsystem of AGORA2 Salmonella enterica subsp enterica serovar Enteritidis str 62 1976, a genome-scale metabolic model of Salmonella enterica subsp enterica serovar Enteritidis str 62 1976, version 2.01. It holds 9 reactions and 12 genes.

1. Acetyl Coenzyme A C-Acetyltransferase, EC 2.3.1.9
   2 Acetyl-CoA ⇌ Acetoacetyl-CoA + CoA  (cytosol)
   Genes: (SEEE1976_RS27455 or SEEE1976_RS37010) or (SEEE1976_RS27455 or SEEE1976_RS37010 or SEEE1976_RS35955)
   Rhea 21039; KEGG R00238; MetaNetX MNXR95194

2. anthranilate synthase, EC 4.1.3.27
   chorismate + L-glutamine → anthranilate + L-glutamate + H+ + Pyruvate  (cytosol)
   Genes: 1079476.3.481_1.peg or 1079476.3.482_2_5.peg
   MetaNetX MNXR32743

3. anthranilate phosphoribosyltransferase, EC 2.4.2.18
   anthranilate + 5-Phospho-alpha-D-ribose 1-diphosphate → Diphosphate + N-(5-Phospho-D-ribosyl)anthranilate  (cytosol)
   Genes: 1079476.3.482_2_5.peg
   MetaNetX MNXR68365

4. phosphoribosylanthranilate isomerase, EC 5.3.1.24
   N-(5-Phospho-D-ribosyl)anthranilate ⇌ 1-(2-Carboxyphenylamino)-1-deoxy-D-ribulose 5-phosphate  (cytosol)
   Genes: 1079476.3.483_9_6.peg
   MetaNetX MNXR4422

5. indole-3-glycerol-phosphate synthase, EC 4.1.1.48
   1-(2-Carboxyphenylamino)-1-deoxy-D-ribulose 5-phosphate + H+ → C-(3-Indolyl)-glycerol 3-phosphate + CO2 + H2O  (cytosol)
   Genes: 1079476.3.483_9_6.peg
   MetaNetX MNXR3091

6. tryptophan synthase (indoleglycerol phosphate), EC 4.2.1.20
   C-(3-Indolyl)-glycerol 3-phosphate + L-serine → Glyceraldehyde 3-phosphate + H2O + L-tryptophan  (cytosol)
   Genes: 1079476.3.484_11.peg or 1079476.3.485_10.peg
   MetaNetX MNXR7565

7. (1S,2R)-1-C-(indol-3-yl)glycerol 3-phosphate, EC 4.2.1.20
   C-(3-Indolyl)-glycerol 3-phosphate ⇌ Glyceraldehyde 3-phosphate + Indole  (cytosol)
   Genes: SEEE1976_RS26385 and SEEE1976_RS26380
   MetaNetX MNXR9546

8. tryptophan synthase (indole), EC 4.2.1.122, 4.2.1.20
   Indole + L-serine → H2O + L-tryptophan  (cytosol)
   Genes: SEEE1976_RS26380 and SEEE1976_RS26385

9. anthranilate synthase 2, EC 4.1.3.27
   chorismate + Ammonium → anthranilate + H2O + H+ + Pyruvate  (cytosol)
   Genes: SEEE1976_RS26365 and SEEE1976_RS26370
   MetaNetX MNXR81688